AGORA 1.03 Eubacterium hallii L2-7: Pentose phosphate pathway
Organism: Eubacterium hallii L2-7
16 reactions and 31 genes.

reaction | equation | compartment | EC | gene rule | PMID
Deoxyribokinase | ATP + 2-deoxy-D-ribose => 2-deoxy-D-ribose 5-phosphate(2-) + ADP + proton | cytosol | 2.7.1.15 | g.1364.peg.2099 | -
2-Deoxy-D-ribose-5-phosphate acetaldehyde-lyase | 2-deoxy-D-ribose 5-phosphate(2-) <=> acetaldehyde + Glyceraldehyde 3-phosphate | cytosol | - | g.1364.peg.1324 or g.1364.peg.1747 or g.1364.peg.1599 | -
Transaldolase | Glyceraldehyde 3-phosphate + Sedoheptulose 7-phosphate <=> D-Erythrose 4-phosphate + D-Fructose 6-phosphate | cytosol | 2.2.1.2 | g.1364.peg.1795 or g.1364.peg.2545 or g.1364.peg.1576 | -
Sedoheptulose 1,7-bisphosphate D-glyceraldehyde-3-phosphate-lyase | Sedoheptulose 1,7-bisphosphate <=> Dihydroxyacetone phosphate + D-Erythrose 4-phosphate | cytosol | 4.1.2, 4.1.2.13 | g.1364.peg.416 or g.1364.peg.822 | -
Transketolase | D-Erythrose 4-phosphate + D-xylulose 5-phosphate(2-) <=> D-Fructose 6-phosphate + Glyceraldehyde 3-phosphate | cytosol | 2.2.1.1 | (g.1364.peg.2175 or g.1364.peg.1426 or g.1364.peg.1047) or (g.1364.peg.1362 or g.1364.peg.2307 or g.1364.peg.1078) | -
Transketolase | alpha-D-Ribose 5-phosphate + D-xylulose 5-phosphate(2-) <=> Glyceraldehyde 3-phosphate + Sedoheptulose 7-phosphate | cytosol | 2.2.1.1 | (g.1364.peg.2175 or g.1364.peg.1426 or g.1364.peg.1047) or (g.1364.peg.1078 or g.1364.peg.2307 or g.1364.peg.1362) | -
ATPSedoheptulose 7-phosphate 1-phosphotransferase | ATP + Sedoheptulose 7-phosphate => ADP + proton + Sedoheptulose 1,7-bisphosphate | cytosol | 2.7.1, 2.7.1.11 | g.1364.peg.1528 or g.1364.peg.2536 | -
Phosphopentomutase | alpha-D-Ribose 1-phosphate <=> alpha-D-Ribose 5-phosphate | cytosol | 5.4.2, 5.4.2.2, 5.4.2.7 | - | -
Phosphoribosylpyrophosphate Synthetase | ATP + alpha-D-Ribose 5-phosphate <=> AMP + proton + 5-Phospho-alpha-D-ribose 1-diphosphate | cytosol | 2.7.6.1 | g.1364.peg.1486 | -
Ribose-5-Phosphate Isomerase | alpha-D-Ribose 5-phosphate <=> D-ribulose 5-phosphate(2-) | cytosol | 5.3.1.6 | g.1364.peg.280 or (g.1364.peg.1690 or g.1364.peg.1097) | -
Ribulose 5-Phosphate 3-Epimerase | D-ribulose 5-phosphate(2-) <=> D-xylulose 5-phosphate(2-) | cytosol | 5.1.3.1 | g.1364.peg.1708 or g.1364.peg.2891 | -
Ribokinase | ATP + D-ribose => ADP + proton + alpha-D-Ribose 5-phosphate | cytosol | 2.7.1.15 | g.1364.peg.2099 | -
D-Ribulokinase | ATP + D-ribulose => ADP + proton + D-ribulose 5-phosphate(2-) | cytosol | - | (g.1364.peg.1815 or g.1364.peg.433) or g.1364.peg.1020 | -
L-ribulokinase (L-ribulose) | ATP + L-Ribulose => ADP + proton + L-Ribulose 5-phosphate | cytosol | 2.7.1.16 | g.1364.peg.433 or g.1364.peg.1815 | -
Xylitol Dehydrogenase (D-Xyulose-Forming) | Nicotinamide adenine dinucleotide + xylitol <=> proton + Nicotinamide adenine dinucleotide - reduced + D-xylulose | cytosol | - | g.1364.peg.1855 | -
Xylulokinase | ATP + D-xylulose => ADP + proton + D-xylulose 5-phosphate(2-) | cytosol | 2.7.1.17 | g.1364.peg.2800 or g.1364.peg.1507 or g.1364.peg.1673 or g.1364.peg.324 | -